Pentose phosphate pathway in an organism or community that the file does not name
Subsystem of GCF_001457615_Pseud (hariszaf/metabolic_toy_model), a genome-scale metabolic model of an organism or community that the file does not name. It holds 12 reactions and 13 genes.
The model file names no subsystems; reactions are grouped by the subsystem or pathway that their identifiers have in BiGG, VMH, KEGG or MetaCyc, so a group may be only a fragment of its pathway.

1. Glucose 6-phosphate dehydrogenase, EC 1.1.1.363, 1.1.1.49
   D-Glucose 6-phosphate + Nicotinamide adenine dinucleotide phosphate <-> 6-phospho-D-glucono-1,5-lactone + H+ + Nicotinamide adenine dinucleotide phosphate - reduced  (cytosol)
   Genes: NZ_LN831024_1_1790 or NZ_LN831024_1_5704

2. 6-phosphogluconolactonase, EC 3.1.1.31
   6-phospho-D-glucono-1,5-lactone + H2O -> 6-Phospho-D-gluconate + H+  (cytosol)
   Genes: NZ_LN831024_1_1791 or NZ_LN831024_1_739

3. 6-phosphogluconate dehydratase, EC 4.2.1.12
   6-Phospho-D-gluconate -> 2-Dehydro-3-deoxy-D-gluconate 6-phosphate + H2O  (cytosol)
   Genes: NZ_LN831024_1_1779

4. 2-dehydro-3-deoxy-phosphogluconate aldolase, EC 4.1.2.14, 4.1.2.55
   2-Dehydro-3-deoxy-D-gluconate 6-phosphate -> Glyceraldehyde 3-phosphate + Pyruvate  (cytosol)
   Genes: NZ_LN831024_1_1792 or NZ_LN831024_1_1835

5. Transaldolase, EC 2.2.1.2
   Glyceraldehyde 3-phosphate + Sedoheptulose 7-phosphate <-> D-Erythrose 4-phosphate + D-Fructose 6-phosphate  (cytosol)
   Genes: NZ_LN831024_1_2185

6. Transketolase, EC 2.2.1.1
   D-Erythrose 4-phosphate + D-Xylulose 5-phosphate <-> D-Fructose 6-phosphate + Glyceraldehyde 3-phosphate  (cytosol)
   Genes: NZ_LN831024_1_555

7. Transketolase, EC 2.2.1.1
   Alpha-D-Ribose 5-phosphate + D-Xylulose 5-phosphate <-> Glyceraldehyde 3-phosphate + Sedoheptulose 7-phosphate  (cytosol)
   Genes: NZ_LN831024_1_555

8. Glucose 6 phosphate isomerase, EC 5.1.3.15, 5.3.1.9
   D-Glucose 6-phosphate <-> Beta D glucose 6 phosphate  (cytosol)
   Genes: NZ_LN831024_1_4957

9. Beta-D-Glucose-6-phosphate NADP+ 1-oxoreductase, EC 1.1.1.363, 1.1.1.49
   Beta D glucose 6 phosphate + Nicotinamide adenine dinucleotide phosphate -> 6-phospho-D-glucono-1,5-lactone + H+ + Nicotinamide adenine dinucleotide phosphate - reduced  (cytosol)
   Genes: NZ_LN831024_1_1790 or NZ_LN831024_1_5704

10. Ribose-5-phosphate isomerase, EC 5.3.1.6
   Alpha-D-Ribose 5-phosphate <-> D-Ribulose 5-phosphate  (cytosol)
   Genes: NZ_LN831024_1_331

11. Ribulose 5-phosphate 3-epimerase, EC 5.1.3.1
   D-Ribulose 5-phosphate <-> D-Xylulose 5-phosphate  (cytosol)
   Genes: NZ_LN831024_1_615

12. Phosphoketolase (xylulose-5-phosphate utilizing)
   Phosphate + D-Xylulose 5-phosphate -> Acetyl phosphate + Glyceraldehyde 3-phosphate + H2O  (cytosol)
   Genes: NZ_LN831024_1_1345